Alternate Carbon Metabolism in an organism or community that the file does not name
Subsystem of SRR9275515.asm1 (Gibbons-Lab/2021_microbiome_course_data), a genome-scale metabolic model of an organism or community that the file does not name. It holds 97 reactions and 65 genes.
The model file names no subsystems; reactions are grouped by the subsystem or pathway that their identifiers have in BiGG, VMH, KEGG or MetaCyc, so a group may be only a fragment of its pathway.

1. S-Propane-1,2-diol facilitated transport (12PPDt)
   (S)-Propane-1,2-diol [extracellular space] <-> (S)-Propane-1,2-diol [cytosol]
   Genes: k141_16_73

2. Lacaldehyde reductase (S-propane-1,2-diol forming) (LCARS), EC 1.1.1.77
   H+ + L-Lactaldehyde + NADH <-> (S)-Propane-1,2-diol + NAD+  (cytosol)
   Genes: k141_26_223

3. 2-dehydro-3-deoxy-D-arabinonate Aldolase (2DDARAA)
   2-dehydro-3-deoxy-D-arabinonate <-> Glycolaldehyde + Pyruvate  (cytosol)
   Genes: k141_32_8

4. 2-dehydro-D-gluconate reductase (NADH) (2DGLCNRx)
   2-Dehydro-D-gluconate + H+ + NADH -> D-Gluconate + NAD+  (cytosol)
   Genes: k141_21_36

5. Gluconokinase (GNK), EC 2.7.1.12
   ATP + D-Gluconate -> 6-Phospho-D-gluconate + ADP + H+  (cytosol)
   Genes: k141_28_55

6. Phosphogluconate phosphatase (GNP)
   6-Phospho-D-gluconate + H2O -> D-Gluconate + Phosphate  (cytosol)
   Genes: k141_21_95 or k141_6_33

7. 2-dehydro-D-gluconate reductase (NADPH) (2DGLCNRy), EC 1.1.1.215
   2-Dehydro-D-gluconate + H+ + NADPH -> D-Gluconate + NADP+  (cytosol)
   Genes: k141_21_36

8. Alpha-amylase (periplasm) (AAMYLpp)
   1,4-alpha-D-glucan -> Maltohexaose  (periplasm)
   Genes: k141_6_12 or k141_7_1

9. Arbutin 6-phosphate glucohydrolase (AB6PGH), EC 3.2.1.86
   Arbutin 6-phosphate + H2O -> D-Glucose 6-phosphate + Hydroquinone  (cytosol)
   Genes: k141_8_48

10. Phosphoglucomutase (PGMT), EC 5.4.2.2, 5.4.2.5, 5.4.2.8
   D-Glucose 1-phosphate <-> D-Glucose 6-phosphate  (cytosol)
   Genes: k141_21_95 or k141_26_251 or k141_32_5 or k141_6_33

11. N-acetylmuramate 6-phosphate hydrolase (ACM6PH), EC 4.2.1.126
   N-acetylmuramate 6-phosphate + H2O -> N-Acetyl-D-glucosamine 6-phosphate + D-Lactate  (cytosol)

12. N-acetylglucosamine-6-phosphate deacetylase (AGDC), EC 3.5.1.25
   N-Acetyl-D-glucosamine 6-phosphate + H2O -> Acetate + D-Glucosamine 6-phosphate  (cytosol)
   Genes: k141_8_38

13. N-acetylmannosamine 6-phosphate epimerase (AMANAPEr), EC 5.1.3.9
   N-Acetyl-D-mannosamine 6-phosphate <-> N-Acetyl-D-glucosamine 6-phosphate  (cytosol)

14. Adenosine hydrolase (ADNUC), EC 3.2.2.1, 3.2.2.7, 3.2.2.8
   Adenosine + H2O -> Adenine + D-Ribose  (cytosol)
   Genes: k141_27_246

15. Ribokinase (RBK), EC 2.7.1.15
   ATP + D-Ribose -> ADP + H+ + Alpha-D-Ribose 5-phosphate  (cytosol)
   Genes: k141_16_80

16. Phosphopentomutase (PPM), EC 5.4.2.2, 5.4.2.7
   Alpha-D-Ribose 1-phosphate <-> Alpha-D-Ribose 5-phosphate  (cytosol)
   Genes: k141_26_251 or k141_32_5

17. Ribose 5-phosphate phosphatase (R5PP)
   H2O + Alpha-D-Ribose 5-phosphate -> Phosphate + D-Ribose  (cytosol)
   Genes: k141_21_6 or k141_21_95 or k141_26_170

18. Alcohol dehydrogenase (methanol) (ALCD1), EC 1.1.1.244
   Methanol + NAD+ <-> Formaldehyde + H+ + NADH  (cytosol)
   Genes: k141_26_223

19. Alcohol dehydrogenase (glycerol) (ALCD19), EC 1.1.1.21, 1.1.1.72
   D-Glyceraldehyde + H+ + NADH <-> Glycerol + NAD+  (cytosol)
   Genes: k141_26_223 or k141_26_297

20. Alcohol dehydrogenase (butanol) (ALCD4), EC 1.1.1.-
   Butanol + NAD+ <-> Butanal + H+ + NADH  (cytosol)
   Genes: k141_26_223 or k141_26_297

21. Aldehyde dehydrogenase (butanal, NAD) (ALDD4)
   Butanal + H2O + NAD+ -> Butyrate (n-C4:0) + 2 H+ + NADH  (cytosol)

22. N-acetyl-D-mannosamine kinase (AMANK), EC 2.7.1.60
   N-Acetyl-D-mannosamine + ATP -> N-Acetyl-D-mannosamine 6-phosphate + ADP + H+  (cytosol)
   Genes: k141_26_188 or k141_26_193

23. L-arabinose isomerase (ARAI), EC 5.3.1.4, 5.3.1.5
   L-Arabinose <-> L-Ribulose  (cytosol)
   Genes: k141_16_17

24. L-ribulokinase (L-ribulose) (RBK_L1), EC 2.7.1.16
   ATP + L-Ribulose -> ADP + H+ + L-Ribulose 5-phosphate  (cytosol)
   Genes: k141_16_19 or k141_26_194

25. L-ribulose-phosphate 4-epimerase (RBP4E), EC 5.1.3.4
   L-Ribulose 5-phosphate <-> D-Xylulose 5-phosphate  (cytosol)
   Genes: k141_12_145 or k141_16_18

26. L-ascorbate 6-phosphate lactonase (ASCBPL), EC 3.1.1.-
   L-ascorbate-6-phosphate + H2O -> 3-keto-L-gulonate-6-phosphate + H+  (cytosol)

27. 3-keto-L-gulonate 6-phosphate decarboxylase (KG6PDC), EC 4.1.1.85
   3-keto-L-gulonate-6-phosphate + H+ -> CO2 + L-Xylulose 5-phosphate  (cytosol)

28. L-xylulose 5-phosphate 3-epimerase (X5PL3E), EC 5.-.-.-, 5.1.3.22
   L-Xylulose 5-phosphate -> L-Ribulose 5-phosphate  (cytosol)

29. 6-phospho-beta-glucosidase (BGLA1)
   6-Phospho-beta-D-glucosyl-(1,4)-D-glucose + H2O -> D-Glucose 6-phosphate + D-Glucose  (cytosol)
   Genes: k141_8_48

30. Xylose isomerase (XYLI2), EC 5.3.1.5
   D-Glucose <-> D-Fructose  (cytosol)
   Genes: k141_26_205

31. Hexokinase (D-fructose:ATP) (HEX7), EC 2.7.1.1, 2.7.1.4
   ATP + D-Fructose -> ADP + D-Fructose 6-phosphate + H+  (cytosol)
   Genes: k141_16_80 or k141_26_301

32. D-fructose 6-phosphate phosphatase (F6PP)
   D-Fructose 6-phosphate + H2O -> D-Fructose + Phosphate  (cytosol)
   Genes: k141_21_6 or k141_21_95 or k141_26_170

33. Mannitol-1-phosphate 5-dehydrogenase (M1PD), EC 1.1.1.17
   D-Mannitol 1-phosphate + NAD+ <-> D-Fructose 6-phosphate + H+ + NADH  (cytosol)

34. Mannose-6-phosphate isomerase (MAN6PI), EC 5.3.1.8
   D-Mannose 6-phosphate <-> D-Fructose 6-phosphate  (cytosol)
   Genes: k141_12_102 or k141_12_64

35. Sorbitol-6-phosphate dehydrogenase (SBTPD), EC 1.1.1.140
   NAD+ + D-Sorbitol 6-phosphate <-> D-Fructose 6-phosphate + H+ + NADH  (cytosol)

36. 3,5-cyclic-nucleotide phosphodiesterase (CDGUNPD)
   Cyclic diguanosine monophosphate + H2O -> 5-Phosphoguanylyl(3->5)guanosine + H+  (cytosol)
   Genes: k141_16_6 or k141_26_56

37. Cytidine hydrolase (CYTDH), EC 3.2.2.3, 3.2.2.8
   Cytidine + H2O -> Cytosine + D-Ribose  (cytosol)
   Genes: k141_27_246

38. Diacetylchitobiose-6-phosphate hydrolase (DC6PH)
   Diacetylchitobiose-6-phosphate + H2O -> N-Acetyl-D-glucosamine 6-phosphate + N-Acetyl-D-glucosamine  (cytosol)

39. 2,5-diketo-D-gluconate reductase (DKGLCNR1)
   2,5-diketo-D-gluconate + H+ + NADPH -> 2-Dehydro-L-gulonate + NADP+  (cytosol)
   Genes: k141_16_8 or k141_27_222

40. 2-dehydro-L-gulonate reductase (NADH) (2DGULRx)
   2-Dehydro-L-gulonate + H+ + NADH -> L-Idonate + NAD+  (cytosol)
   Genes: k141_21_36

41. L-idonate 5-dehydrogenase (IDOND), EC 1.1.1.264, 1.1.1.366
   5-Dehydro-D-gluconate + H+ + NADH <-> L-Idonate + NAD+  (cytosol)

42. 2-dehydro-L-gulonate reductase (NADPH) (2DGULRy)
   2-Dehydro-L-gulonate + H+ + NADPH -> L-Idonate + NADP+  (cytosol)
   Genes: k141_21_36

43. 2,5-diketo-D-gluconate reductase (NADH) (DKGLCNR2x)
   2,5-diketo-D-gluconate + H+ + NADH -> 5-Dehydro-D-gluconate + NAD+  (cytosol)
   Genes: k141_21_36

44. 5-dehydro-D-gluconate reductase (5DGLCNR), EC 1.1.1.69
   5-Dehydro-D-gluconate + H+ + NADPH -> D-Gluconate + NADP+  (cytosol)
   Genes: k141_29_34

45. 2,5-diketo-D-gluconate reductase (NADPH) (DKGLCNR2y), EC 1.1.1.215
   2,5-diketo-D-gluconate + H+ + NADPH -> 5-Dehydro-D-gluconate + NADP+  (cytosol)
   Genes: k141_21_36

46. Deoxyribokinase (DRBK), EC 2.7.1.15
   ATP + Deoxyribose -> 2-Deoxy-D-ribose 5-phosphate + ADP + H+  (cytosol)
   Genes: k141_16_80

47. Deoxyribose-phosphate aldolase (DRPA), EC 4.1.2.4
   2-Deoxy-D-ribose 5-phosphate -> Acetaldehyde + Glyceraldehyde 3-phosphate  (cytosol)

48. D-fructose 1-phosphate phosphatase (F1PP)
   D-Fructose 1-phosphate + H2O -> D-Fructose + Phosphate  (cytosol)
   Genes: k141_21_6 or k141_21_95

49. L-fuculose 1-phosphate aldolase (FCLPA), EC 4.1.2.17
   L-Fuculose 1-phosphate <-> Dihydroxyacetone phosphate + L-Lactaldehyde  (cytosol)
   Genes: k141_16_18

50. Alkaline phosphatase (ALKP), EC 3.1.3.1, 3.1.3.2
   Dihydroxyacetone phosphate + H2O -> Dihydroxyacetone + Phosphate  (cytosol)
   Genes: k141_21_95 or k141_6_27

51. Dihydroxyacetone phosphotransferase (DHAPT), EC 2.7.1.121
   Dihydroxyacetone + Phosphoenolpyruvate -> Dihydroxyacetone phosphate + Pyruvate  (cytosol)
   Genes: k141_28_84

52. Glycerol-3-phosphate dehydrogenase (NADP) (G3PD2), EC 1.1.1.94
   Glycerol 3-phosphate + NADP+ <-> Dihydroxyacetone phosphate + H+ + NADPH  (cytosol)
   Genes: k141_28_65

53. Beta-fructofuranosidase (FFSD), EC 3.2.1.26
   H2O + Sucrose 6-phosphate -> D-Fructose + D-Glucose 6-phosphate  (cytosol)
   Genes: k141_27_231

54. Glycerol 2-phosphate phosphatase (periplasmic) (G2PPpp), EC 3.1.3.19
   Glycerol 2-phosphate + H2O -> Glycerol + Phosphate  (periplasm)
   Genes: k141_6_27

55. Glycerol-3-phosphatase (G3PT), EC 3.1.3.2, 3.1.3.21
   Glycerol 3-phosphate + H2O -> Glycerol + Phosphate  (cytosol)
   Genes: k141_26_170

56. A-galactosidase (melibiose) (GALS3), EC 3.2.1.22
   H2O + Melibiose -> D-Galactose + D-Glucose  (cytosol)
   Genes: k141_6_12 or k141_8_8

57. Galactokinase (GALKr), EC 2.7.1.6
   ATP + D-Galactose <-> ADP + Alpha-D-Galactose 1-phosphate + H+  (cytosol)
   Genes: k141_32_42

58. UDPglucose--hexose-1-phosphate uridylyltransferase (UGLT), EC 2.7.7.12
   Alpha-D-Galactose 1-phosphate + UDPglucose <-> D-Glucose 1-phosphate + UDPgalactose  (cytosol)
   Genes: k141_32_43

59. Maltodextrin phosphorylase (maltopentaose) (MLTP1), EC 2.4.1.1
   Maltopentaose + Phosphate <-> D-Glucose 1-phosphate + Maltotetraose  (cytosol)
   Genes: k141_24_39

60. Maltodextrin phosphorylase (maltohexaose) (MLTP2), EC 2.4.1.1
   Maltohexaose + Phosphate <-> D-Glucose 1-phosphate + Maltopentaose  (cytosol)
   Genes: k141_24_39

61. Maltodextrin phosphorylase (maltoheptaose) (MLTP3), EC 2.4.1.1
   Maltoheptaose + Phosphate <-> D-Glucose 1-phosphate + Maltohexaose  (cytosol)
   Genes: k141_24_39

62. Amylomaltase (maltohexaose) (AMALT4), EC 2.4.1.25
   Maltose + Maltohexaose -> D-Glucose + Maltoheptaose  (cytosol)
   Genes: k141_26_306 or k141_6_11

63. Maltodextrin glucosidase (maltoheptaose) (MLTG5), EC 3.2.1.20
   H2O + Maltoheptaose -> D-Glucose + Maltohexaose  (cytosol)
   Genes: k141_6_12 or k141_8_3

64. Maltodextrin glucosidase (maltohexaose) (MLTG4), EC 3.2.1.20
   H2O + Maltohexaose -> D-Glucose + Maltopentaose  (cytosol)
   Genes: k141_6_12 or k141_8_3

65. Amylomaltase (maltopentaose) (AMALT3), EC 2.4.1.25
   Maltose + Maltopentaose -> D-Glucose + Maltohexaose  (cytosol)
   Genes: k141_26_306 or k141_6_11

66. Maltodextrin glucosidase (maltopentaose) (MLTG3), EC 3.2.1.20, 3.2.1.74
   H2O + Maltopentaose -> D-Glucose + Maltotetraose  (cytosol)
   Genes: k141_6_12 or k141_8_3

67. Amylomaltase (maltotetraose) (AMALT2), EC 2.4.1.25
   Maltose + Maltotetraose -> D-Glucose + Maltopentaose  (cytosol)
   Genes: k141_26_306 or k141_6_11

68. Maltodextrin glucosidase (maltotetraose) (MLTG2)
   H2O + Maltotetraose -> D-Glucose + Maltotriose  (cytosol)
   Genes: k141_6_12 or k141_8_3

69. Amylomaltase (maltotriose) (AMALT1), EC 2.4.1.25
   Maltose + Maltotriose -> D-Glucose + Maltotetraose  (cytosol)
   Genes: k141_26_306 or k141_6_11

70. Maltodextrin glucosidase (maltotriose) (MLTG1), EC 3.2.1.20
   H2O + Maltotriose -> D-Glucose + Maltose  (cytosol)
   Genes: k141_6_12 or k141_8_3 or k141_8_36

71. Maltose trehalose isomerase (MTI), EC 5.4.99.16
   Trehalose <-> Maltose  (cytosol)
   Genes: k141_6_10 or k141_6_12 or k141_8_3

72. UDPglucose 4-epimerase (UDPG4E), EC 5.1.3.2
   UDPglucose <-> UDPgalactose  (cytosol)
   Genes: k141_26_225 or k141_7_2

73. Galactitol-1-phosphate dehydrogenase (GLTPD), EC 1.1.1.251
   Galactitol 1-phosphate + NAD+ <-> H+ + NADH + D-Tagatose 6-phosphate  (cytosol)

74. Hydroxypyruvate reductase (NADH) (HPYRRx), EC 1.1.1.26, 1.1.1.29, 1.1.1.81
   H+ + Hydroxypyruvate + NADH -> (R)-Glycerate + NAD+  (cytosol)
   Genes: k141_21_36 or k141_27_171 or k141_27_176

75. Hydroxypyruvate reductase (NADPH) (HPYRRy), EC 1.1.1.79, 1.1.1.81
   H+ + Hydroxypyruvate + NADPH -> (R)-Glycerate + NADP+  (cytosol)
   Genes: k141_21_36 or k141_27_171

76. B-galactosidase (LACZ), EC 3.2.1.108, 3.2.1.23
   H2O + Lactose -> D-Galactose + D-Glucose  (cytosol)
   Genes: k141_27_289 or k141_27_302 or k141_8_14 or k141_8_39 or k141_8_43

77. B-galactosidase (LACZpp), EC 3.2.1.108, 3.2.1.23
   H2O + Lactose -> D-Galactose + D-Glucose  (periplasm)
   Genes: k141_27_292

78. Malate decarboxylating oxidoreductase (decarboxylating) (MALDDH), EC 1.1.1.83
   D-Malate + NAD+ -> CO2 + NADH + Pyruvate  (cytosol)
   Genes: k141_32_51

79. 3-Methylbutanoyl-CoA:(acceptor) 2,3-oxidoreductase (MBCOAi), EC 1.3.8.4, 1.3.8.7, 1.3.99.10
   FAD + Isovaleryl-CoA <-> 3-Methylbut-2-enoyl-CoA + FADH2  (cytosol)

80. 2-methylcitrate dehydratase (MCITD), EC 4.2.1.79
   2-Methylcitrate -> Cis-2-Methylaconitate + H2O  (cytosol)

81. 2-methylisocitrate dehydratase (MICITDr), EC 4.2.1.99
   Cis-2-Methylaconitate + H2O <-> Methylisocitrate  (cytosol)
   Genes: k141_27_111

82. Methylmalonyl-CoA decarboxylase (MMCD), EC 4.1.1.41, 4.1.1.9
   H+ + (S)-Methylmalonyl-CoA -> CO2 + Propanoyl-CoA  (cytosol)
   Genes: k141_26_360

83. Phosphate acetyltransferase (PTA2), EC 2.3.1.222, 2.3.1.8
   Phosphate + Propanoyl-CoA -> CoA + Propanoyl phosphate  (cytosol)
   Genes: k141_12_35

84. Propionate kinase (PPAKr), EC 2.7.2.15
   ADP + Propanoyl phosphate <-> ATP + Propionate (n-C3:0)  (cytosol)
   Genes: k141_12_36

85. 2-Oxobutanoate formate lyase (OBTFL), EC 2.3.1.54
   2-Oxobutanoate + CoA -> Formate + Propanoyl-CoA  (cytosol)
   Genes: k141_21_10 or k141_27_306 or (k141_21_10 and k141_21_11)

86. Oxalyl-CoA decarboxylase (OXCDC), EC 4.1.1.8
   H+ + Oxalyl-CoA -> CO2 + Formyl-CoA(4-)  (cytosol)

87. Phosphoglycolate phosphatase (PGLYCP), EC 3.1.3.18
   2-Phosphoglycolate + H2O -> Glycolate + Phosphate  (cytosol)
   Genes: k141_6_33

88. Phosphomannomutase (PMANM), EC 5.4.2.8
   D-Mannose 1-phosphate <-> D-Mannose 6-phosphate  (cytosol)
   Genes: k141_12_64 or k141_26_251 or k141_32_5

89. Mannose 6-phosphate phosphatase (MN6PP)
   H2O + D-Mannose 6-phosphate -> D-Mannose + Phosphate  (cytosol)
   Genes: k141_21_6 or k141_26_170

90. Propane-1,2-diol:NADP+ 1-oxidoreductase (PPDOy), EC 1.1.1
   H+ + D-Lactaldehyde + NADPH -> (R)-Propane-1,2-diol + NADP+  (cytosol)
   Genes: k141_16_8 or k141_27_222

91. Ribose 5-phosphate phosphatase (R5PPpp)
   H2O + Alpha-D-Ribose 5-phosphate -> Phosphate + D-Ribose  (periplasm)
   Genes: k141_6_27

92. Ribulose-5-Phosphate Phosphatase (RU5PP)
   H2O + D-Ribulose 5-phosphate -> Phosphate + D-Ribulose  (cytosol)
   Genes: k141_21_95

93. Sucrose hydrolyzing enzyme (SUCR), EC 2.4.1.10, 2.4.1.4, 2.4.1.9, 3.2.1.10, 3.2.1.20, 3.2.1.26, 3.2.1.48
   H2O + Sucrose -> D-Fructose + D-Glucose  (cytosol)
   Genes: k141_27_231 or k141_8_3

94. Trehalose-6-phosphate hydrolase (TRE6PH), EC 3.2.1.122, 3.2.1.93
   H2O + Alpha,alpha'-Trehalose 6-phosphate -> D-Glucose 6-phosphate + D-Glucose  (cytosol)
   Genes: k141_8_3

95. Uridine hydrolase (URIH), EC 3.2.2.3
   H2O + Uridine -> D-Ribose + Uracil  (cytosol)
   Genes: k141_27_246

96. Xylose isomerase (XYLI1), EC 5.3.1.5
   D-Xylose <-> D-Xylulose  (cytosol)
   Genes: k141_26_205

97. Xylulokinase (XYLK), EC 2.7.1.17
   ATP + D-Xylulose -> ADP + H+ + D-Xylulose 5-phosphate  (cytosol)
   Genes: k141_16_19 or k141_26_194